biotin biosynthesis I in Bacteroides faecis
Subsystem of 674529.0 (lanl/friendlyNets), a genome-scale metabolic model of Bacteroides faecis. It holds 9 reactions and 8 genes.
The model file names no subsystems; reactions are grouped by the subsystem or pathway that their identifiers have in BiGG, VMH, KEGG or MetaCyc, so a group may be only a fragment of its pathway.

- S-Adenosyl-L-methionine + Malonyl-acyl-carrierprotein- <-> S-Adenosyl-homocysteine + Malonyl-acp-methyl-ester in the cytosol. rxn41452_c0 (EC 2.1.1.197), encoded by bioC [WP_010538704.1].
- Malonyl-acp-methyl-ester + Malonyl-acyl-carrierprotein- <-> CO2 + ACP + 3-Ketoglutaryl-ACP-methyl-ester in the cytosol. 3-oxo-glutaryl-[acp] methyl ester synthase, encoded by fabF [WP_010536095.1].
- 3-Ketoglutaryl-ACP-methyl-ester + NADPH + H+ <-> 3-Hydroxyglutaryl-ACP-methyl-ester + NADP in the cytosol. 3-oxo-glutaryl-[acp] methyl ester reductase (EC 1.1.1.100), encoded by WP_109115253.1 or K6V30_RS10980 [WP_010537067.1] or fabG [WP_010536417.1].
- 3-Hydroxyglutaryl-ACP-methyl-ester -> H2O + Enoylglutaryl-ACP-methyl-esters in the cytosol. RXN-11477 (EC 4.2.1.59), encoded by K6V30_RS09620 [WP_010536814.1].
- Enoylglutaryl-ACP-methyl-esters + NADPH + H+ <-> Glutaryl-ACP-methyl-esters + NADP in the cytosol. RXN-11478 (EC 1.3.1.10), encoded by K6V30_RS09525 [WP_010536785.1].
- 3-Ketopimeloyl-ACP-methyl-esters + NADPH + H+ <-> NADP + 3-hydroxypimeloyl-ACP-methyl-esters in the cytosol. 3-oxo-pimeloyl-[acp] methyl ester reductase (EC 1.1.1.100), encoded by WP_109115253.1 or K6V30_RS10980 [WP_010537067.1] or fabG [WP_010536417.1].
- 3-hydroxypimeloyl-ACP-methyl-esters -> H2O + Enoylpimeloyl-ACP-methyl-esters in the cytosol. RXN-11481 (EC 4.2.1.59), encoded by K6V30_RS09620 [WP_010536814.1].
- Enoylpimeloyl-ACP-methyl-esters + NADPH + H+ <-> NADP + O-[S-(6-methoxycarbonylhexanoyl)pantetheine-4'-phosphoryl]-L-serine(1-) residue in the cytosol. RXN-11482 (EC 1.3.1.10), encoded by K6V30_RS09525 [WP_010536785.1].
- 2 S-Adenosyl-L-methionine + L-Cysteine + Dethiobiotin -> L-Alanine + 2 L-Methionine + BIOT + 2 5'-Deoxyadenosine in the cytosol. biotin synthase (EC 2.8.1.6), encoded by bioA [WP_055269006.1].

Genes: WP_109115253.1, K6V30_RS10980, fabG, K6V30_RS09525, K6V30_RS09620, fabF, bioC, bioA